One subsystem of bin_141 (David-Lee86/min-com-choc), a genome-scale metabolic model of an organism or community that the file does not name: 5 reactions and 3 genes.

- CoA + propanoate + ATP => propanoyl-CoA + diphosphate + AMP in the cytosol. Propanoate:CoA ligase (AMP-forming), no gene assigned.
- propanoyl-CoA + H2O + oxaloacetate => (2S,3S)-2-methylcitrate + CoA + H+ in the cytosol. 2-methylcitrate oxaloacetate-lyase, encoded by bin_141_contig1_118935_120101_-.
- (2S,3S)-2-methylcitrate => cis-2-methylaconitate + H2O in the cytosol. (2S,3S)-2-hydroxybutane-1,2,3-tricarboxylate hydro-lyase [(Z)-but-2-ene-1,2,3-tricarboxylate-forming], encoded by bin_141_contig1_120134_121696_-.
- cis-2-methylaconitate + H2O => (2R,3S)-2-methylisocitrate in the cytosol. (2S,3R)-3-Hydroxybutane-1,2,3-tricarboxylate hydro-lyase, no gene assigned.
- (2R,3S)-2-methylisocitrate => succinate + pyruvate in the cytosol. (2S,3R)-3-Hydroxybutane-1,2,3-tricarboxylate pyruvate-lyase, encoded by bin_141_contig1_118006_118857_-.

Subsystem: 2-methylcitrate cycle I